Glycine and Serine Metabolism in Lactiplantibacillus plantarum WCFS1
Subsystem of community_model_Steady_com (Aruldoss-Immanuel/Community_model), a genome-scale metabolic model of Lactiplantibacillus plantarum WCFS1. It holds 18 reactions and 20 genes.
The model file names no subsystems; reactions are grouped by the subsystem or pathway that their identifiers have in BiGG, VMH, KEGG or MetaCyc, so a group may be only a fragment of its pathway.

1. L-threonine dehydrogenase (THRDm3), EC 1.1.1.103
   Nicotinamide adenine dinucleotide + L-Threonine => 2aobut + H+ + Nicotinamide adenine dinucleotide - reduced  (cytosol)
   Genes: b3616 or b3589

2. Glycine C-acetyltransferase (GLYATm3), EC 2.3.1.29, 2.3.1.37
   Acetyl-CoA + Glycine <=> 2aobut + Coenzyme A  (cytosol)
   Genes: b3617

3. Glycerate kinase (GLYCK2m3), EC 2.7.1.31, 2.7.1.165
   ATP + (R)-Glycerate => D-Glycerate 2-phosphate + ADP + H+  (cytosol)
   Genes: b3124

4. (S)-alpha-hydroxyglutarate dehydrogenase (AHGDxm3), EC 1.1.1.272, 1.1.1.399
   (S)-2-Hydroxyglutarate + Nicotinamide adenine dinucleotide <=> 2-Oxoglutarate + H+ + Nicotinamide adenine dinucleotide - reduced  (cytosol)
   Genes: b2913

5. (R)-alpha-hydroxyglutarate dehydrogenase (ARHGDxm3)
   (R)-2-Hydroxyglutarate + Nicotinamide adenine dinucleotide <=> 2-Oxoglutarate + H+ + Nicotinamide adenine dinucleotide - reduced  (cytosol)
   Genes: b2913

6. Phospho-L-serine phosphatase (periplasmic) (PSP_Lppm3), EC 3.1.3.3
   H2O + O-Phospho-L-serine => Phosphate + L-Serine  (periplasm)
   Genes: b4055 or b0383

7. Sarcosine oxidase (SARCOXm3), EC 1.5.3.1
   Sarcosine + H2O + O2 => fald + Glycine + Hydrogen peroxide  (cytosol)
   Genes: b1059

8. Glycine hydroxymethyltransferase, reversible (GHMT2rm3), EC 2.1.2.1
   L-Serine + 5,6,7,8-Tetrahydrofolate <=> Glycine + H2O + 5,10-Methylenetetrahydrofolate  (cytosol)
   Genes: b2551

9. 4-hydroxy-L-threonine aldolase (4HTHRAm3)
   4hthr <=> Glycolaldehyde + Glycine  (cytosol)
   Genes: b0870

10. N-methyltryptophan oxidase (MTRPOXm3), EC 1.5.3.2
   N-Methyltryptophan + H2O + O2 => fald + Hydrogen peroxide + L-Tryptophan  (cytosol)
   Genes: b1059

11. Phosphoglycerate dehydrogenase (PGCDm3), EC 1.1.1.95
   3-Phospho-D-glycerate + Nicotinamide adenine dinucleotide => 3-Phosphohydroxypyruvate + H+ + Nicotinamide adenine dinucleotide - reduced  (cytosol)
   Genes: b2913

12. Phosphoserine transaminase (PSERTm3), EC 2.6.1.52
   3-Phosphohydroxypyruvate + L-Glutamate => 2-Oxoglutarate + O-Phospho-L-serine  (cytosol)
   Genes: b0907

13. Phosphoserine phosphatase (L-serine) (PSP_Lm3), EC 3.1.3.3
   H2O + O-Phospho-L-serine => Phosphate + L-Serine  (cytosol)
   Genes: b4388

14. L-serine deaminase (SERD_Lm3), EC 4.3.1.15, 4.3.1.19, 4.3.1.17
   L-Serine => Ammonium + Pyruvate  (cytosol)
   Genes: b4471 or b1814 or b2797 or b3708 or b3117

15. L-serine dehydrogenase (LSERDHrm3), EC 1.1.1.276
   Nicotinamide adenine dinucleotide phosphate + L-Serine <=> 2-Aminomalonate semialdehyde + H+ + Nicotinamide adenine dinucleotide phosphate - reduced  (cytosol)
   Genes: b1539

16. D-serine dehydrogenase (DSERDHrm3)
   Nicotinamide adenine dinucleotide phosphate + D-Serine <=> 2-Aminomalonate semialdehyde + H+ + Nicotinamide adenine dinucleotide phosphate - reduced  (cytosol)
   Genes: b1539

17. D-serine deaminase (SERD_Dm3), EC 4.3.1.18
   D-Serine => Ammonium + Pyruvate  (cytosol)
   Genes: b2366

18. S-2-hydroxyglutarate oxidase (SHGOm3)
   (S)-2-Hydroxyglutarate + O2 => 2-Oxoglutarate + Hydrogen peroxide  (cytosol)
   Genes: b2660

Genes: b4471, b1814, b2797, b3708, b3117, b3616, b3589, b2551, b3617, b3124, b0907, b4388, b2913, b4055, b0383, b1059, b2366, b1539, b2660, b0870